EMBL GEMs Nocardia soli Y48: Aromatic Compounds Degradation, B Ketoadipate pathway
Organism: Nocardia soli Y48
5 reactions and 2 genes.
The model file names no subsystems; reactions are grouped by the subsystem or pathway that their identifiers have in BiGG, VMH, KEGG or MetaCyc, so a group may be only a fragment of its pathway.

reaction | equation | compartment | EC | gene rule | PMID
Dehydroshikimate dehydratase | 3-Dehydroshikimate -> H2O + 3,4-Dihydroxybenzoate | cytosol | 4.2.1.118 | - | -
Protocatechuate 3 4 dioxygenase | O2 + 3,4-Dihydroxybenzoate -> 2 H+ + Cis,cis-Butadiene-1,2,4-tricarboxylate | cytosol | 1.13.11.3 | - | -
MUCCY kt | H+ + Cis,cis-Butadiene-1,2,4-tricarboxylate -> 4-Carboxymuconolactone | cytosol | 5.5.1.2 | - | -
3-oxoadipate enol-lactone hydrolase | H2O + 5-Oxo-4,5-dihydrofuran-2-acetate -> H+ + 3-Oxoadipate | cytosol | 3.1.1.24 | WP_084759443.1 or WP_084761077.1 | -
3-oxoadipate CoA-transferase | Succinyl-CoA + 3-Oxoadipate -> 3-Oxoadipyl-CoA + Succinate | cytosol | 2.8.3.6 | - | -